One subsystem of YL31 (AGStecher/OMM12-Resource), a genome-scale metabolic model of Flavonifractor plautii: 3 reactions and 1 gene.

1. 4-Oxalocrotonate carboxy-lyase, EC 4.1.1.77
   H+ + 4-Oxalocrotonate -> CO2 + Oxopent-4-enoate  (cytosol)
   Genes: QQR04704_1

2. 2-Oxo-5-methyl-cis-muconate carboxy-lyase, EC 4.1.1.77
   H+ + 2-Oxo-5-methyl-cis-muconate -> CO2 + 2-Hydroxy-cis-hex-2,4-dienoate  (cytosol)
   Genes: QQR04704_1

3. 4-oxalocrotonate carboxy-lyase, EC 4.1.1.77
   H+ + (2Z)-5-oxohex-2-enedioate -> CO2 + 2-keto-4-pentenoate  (cytosol)
   Genes: QQR04704_1

Subsystem: 2-amino-3-carboxymuconate semialdehyde degradation to 2-hydroxypentadienoate